Citric acid cycle in Salmonella enterica subsp enterica serovar Agona str 70 E 05
Subsystem of AGORA2 Salmonella enterica subsp enterica serovar Agona str 70 E 05, a genome-scale metabolic model of Salmonella enterica subsp enterica serovar Agona str 70 E 05, version 2.01. It holds 23 reactions and 39 genes.

1. aconitase (half-reaction A, Citrate hydro-lyase), EC 4.2.1.3
   Citrate <-> cis-Aconitate + H2O  (cytosol)
   Genes: SA70_RS05445 or (SA70_RS11920 and (WP_000099463.1 or SA70_RS11920))

2. aconitase (half-reaction B, Isocitrate hydro-lyase), EC 4.2.1.3
   cis-Aconitate + H2O <-> Isocitrate  (cytosol)
   Genes: SA70_RS05445 or (SA70_RS11920 and (SA70_RS11920 or WP_000099463.1))

3. isocitrate dehydrogenase NAD irreversible
   Isocitrate + NAD+ -> 2-Oxoglutarate + CO2 + NADH  (cytosol)

4. 2-oxoglutarate dehydrogenase, EC 1.2.4.2
   2-Oxoglutarate + H+ + Thiamine diphosphate -> 3-Carboxy-1-hydroxypropyl-ThPP + CO2  (cytosol)
   Genes: 1265672.3.1113_13.peg or 1265672.3.302_11.peg or 1265672.3.303_12.peg

5. 3-Carboxy-1-hydroxypropyl-ThPP:lipoamide, EC 1.2.4.2
   3-Carboxy-1-hydroxypropyl-ThPP + lipoamide <-> S-Succinyldihydrolipoamide + Thiamine diphosphate  (cytosol)
   Genes: 1265672.3.1113_13.peg or 1265672.3.302_11.peg or 1265672.3.303_12.peg

6. Isocitrate Dehydrogenase (NADP), EC 1.1.1.42
   Isocitrate + NADP+ -> 2-Oxoglutarate + CO2 + NADPH  (cytosol)
   Genes: 1265672.3.3040_7.peg

7. Isocitrate lyase, EC 4.1.3.1
   Isocitrate -> glyoxylate + Succinate  (cytosol)
   Genes: 1265672.3.2732_41.peg

8. succinate dehydrogenase
   FAD + Succinate -> FADH2 + Fumarate  (cytosol)

9. fumarate reductase, EC 1.3.99.1
   Fumarate + Menaquinol 8 -> Menaquinone 8 + Succinate  (cytosol)
   Genes: 1265672.3.3710_26.peg or 1265672.3.3711_24.peg or 1265672.3.3713_22.peg

10. succinate dehydrogenase (irreversible) (menaquinone8)
   Menaquinone 8 + Succinate -> Fumarate + Menaquinol 8  (cytosol)
   Genes: 1265672.3.298_29.peg or 1265672.3.299_33.peg

11. fumarate reductase, EC 1.3.99.1
   2-Demethylmenaquinol 8 + Fumarate -> 2-Demethylmenaquinone 8 + Succinate  (cytosol)
   Genes: 1265672.3.3710_26.peg or 1265672.3.3711_24.peg or 1265672.3.3713_22.peg

12. succinate dehydrogenase (irreversible), EC 1.3.5.2
   Ubiquinone-8 + Succinate -> Fumarate + Ubiquinol-8  (cytosol)
   Genes: 1265672.3.298_29.peg or 1265672.3.299_33.peg

13. fumarate reductase, EC 1.3.99.1
   Fumarate + Ubiquinol-8 -> Ubiquinone-8 + Succinate  (cytosol)

14. succinyl-CoA synthetase (ADP-forming), EC 6.2.1.5
   ATP + CoA + Succinate <-> ADP + phosphate + Succinyl-CoA  (cytosol)
   Genes: 1265672.3.304_21.peg or 1265672.3.305_20.peg

15. succinyl-CoA:enzyme N6-(dihydrolipoyl)lysine S-succinyltransferase, irreversible
   dihydrolipoamide + Succinyl-CoA -> S-Succinyldihydrolipoamide + CoA  (cytosol)
   Genes: 1265672.3.1113_13.peg or 1265672.3.302_11.peg or 1265672.3.303_12.peg

16. Fumarase, EC 4.2.1.2
   Fumarate + H2O <-> L-malate  (cytosol)
   Genes: 1265672.3.1150_36.peg or 1265672.3.1151_34.peg or 1265672.3.2043_35.peg or 1265672.3.3696_36.peg

17. Malate Dehydrogenase, EC 1.1.1.299, 1.1.1.37
   L-malate + NAD+ <-> H+ + NADH + Oxaloacetate  (cytosol)
   Genes: 1265672.3.2772_38.peg

18. ITP oxaloacetate carboxy lyase adding ITP phosphoenolpyruvate forming, irreversible
   ITP(3-) + Oxaloacetate -> CO2 + IDP(3-) + Phosphoenolpyruvate  (cytosol)
   Genes: SA70_RS06710 or WP_006494236.1

19. Oxaloacetate synthase, reversible, EC 2.3.3.1, 2.3.3.3, 4.1.3.7
   Citrate + CoA + H+ <-> Acetyl-CoA + H2O + Oxaloacetate  (cytosol)
   Genes: 1265672.3.297.peg

20. phosphoenolpyruvate carboxykinase, EC 4.1.1.49
   ATP + Oxaloacetate -> ADP + CO2 + Phosphoenolpyruvate  (cytosol)
   Genes: SA70_RS07870

21. malic enzyme (NAD), EC 1.1.1.38
   L-malate + NAD+ -> CO2 + NADH + Pyruvate  (cytosol)
   Genes: WP_000450515.1 or SA70_RS11150

22. Citrate Lyase, EC 4.1.3.6
   Citrate -> Acetate + Oxaloacetate  (cytosol)
   Genes: (SA70_RS04930 or SA70_RS02600) or (SA70_RS04935 or SA70_RS02595) or (SA70_RS04925 or SA70_RS02605)

23. succinate dehyrdogenase, EC 1.3.99.1
   FADH2 + Ubiquinone-8 <-> FAD + Ubiquinol-8  (cytosol)
   Genes: ((SA70_RS01510 or SA70_RS18010 or WP_000775561.1) and (SA70_RS01515 or SA70_RS18005)) or SA70_RS01500 or SA70_RS01505

Genes: 1265672.3.1113_13.peg, 1265672.3.302_11.peg, 1265672.3.303_12.peg, SA70_RS05445, SA70_RS11920, WP_000099463.1, SA70_RS04930, SA70_RS02600, SA70_RS04935, SA70_RS02595, SA70_RS04925, SA70_RS02605, 1265672.3.3710_26.peg, 1265672.3.3711_24.peg, 1265672.3.3713_22.peg, 1265672.3.1150_36.peg, 1265672.3.1151_34.peg, 1265672.3.2043_35.peg, 1265672.3.3696_36.peg, 1265672.3.3040_7.peg, 1265672.3.2732_41.peg, 1265672.3.2772_38.peg, WP_000450515.1, SA70_RS11150, SA70_RS06710, WP_006494236.1, 1265672.3.297.peg, SA70_RS07870, SA70_RS01510, SA70_RS18010, WP_000775561.1, SA70_RS01515, SA70_RS18005, SA70_RS01500, SA70_RS01505, 1265672.3.298_29.peg, 1265672.3.299_33.peg, 1265672.3.304_21.peg, 1265672.3.305_20.peg